Lactobacillus plantarum strain NAB1 (Tjmoutinho/Lactobacillus): Drug metabolism - cytochrome P450
Organism: Lactiplantibacillus plantarum
3 reactions and 6 genes.
The model file names no subsystems; reactions are grouped by the subsystem or pathway that their identifiers have in BiGG, VMH, KEGG or MetaCyc, so a group may be only a fragment of its pathway.

reaction | equation | compartment | EC | gene rule | PMID
rxn11838_c: 4-hydroxy-5-phenyltetrahydro-1,3-oxazin-2-one:NAD+ oxidoreductase | NAD + 4-Hydroxy-5-phenyltetrahydro-1,3-oxazin-2-one <=> NADH + H+ + 5-Phenyl-1,3-oxazinane-2,4-dione | cytosol | 1.1.1.1 | 1590_._226_._peg_._1432 or 1590_._226_._peg_._1600 or 1590_._226_._peg_._2526 or 1590_._226_._peg_._2695 or 1590_._226_._peg_._2696 or 1590_._226_._peg_._3482 | -
rxn11809_c: alcophosphamide:NAD+ oxidoreductase | NADH + H+ + Aldophosphamide <=> NAD + Alcophosphamide | cytosol | 1.1.1.1 | 1590_._226_._peg_._1432 or 1590_._226_._peg_._1600 or 1590_._226_._peg_._2526 or 1590_._226_._peg_._2695 or 1590_._226_._peg_._2696 or 1590_._226_._peg_._3482 | -
rxn11834_c: 2-phenyl-1,3-propanediol monocarbamate:NAD+ oxidoreductase | NAD + 2-Phenyl-1,3-propanediol monocarbamate <=> NADH + H+ + 3-Carbamoyl-2-phenylpropionaldehyde | cytosol | 1.1.1.1 | 1590_._226_._peg_._1432 or 1590_._226_._peg_._1600 or 1590_._226_._peg_._2526 or 1590_._226_._peg_._2695 or 1590_._226_._peg_._2696 or 1590_._226_._peg_._3482 | -

Genes: 1590_._226_._peg_._1432, 1590_._226_._peg_._1600, 1590_._226_._peg_._2526, 1590_._226_._peg_._2695, 1590_._226_._peg_._2696, 1590_._226_._peg_._3482